AGORA2 Bacteroides vulgatus ERR2221206: Glutamate metabolism
Organism: Bacteroides vulgatus ERR2221206
9 reactions and 14 genes.

1. glutamate racemase (GLUR), EC 5.1.1.3
   D-Glutamate ⇌ L-glutamate  (cytosol)
   Genes: ERR2221206.contigs.RAST.CDS.2419

2. Glutamine Synthetase (GLNS), EC 6.3.1.2
   ATP + L-glutamate + Ammonium → ADP + L-glutamine + H+ + phosphate  (cytosol)
   Genes: (ERR2221206.contigs.RAST.CDS.1621 or ERR2221206.contigs.RAST.CDS.2567) or ERR2221206.contigs.RAST.CDS.813

3. glutaminase (GLUN), EC 1.4.1.13, 1.4.7.1, 3.5.1.2, 3.5.1.38, 4.3.3.6, 6.3.4.2, 6.3.5.2, 6.3.5.4, 6.3.5.5
   L-glutamine + H2O → L-glutamate + Ammonium  (cytosol)
   Genes: (ERR2221206.contigs.RAST.CDS.3861 or ERR2221206.contigs.RAST.CDS.2660) or ERR2221206.contigs.RAST.CDS.908

4. Glutamate Decarboxylase (GLUDC), EC 4.1.1.15
   L-glutamate + H+ → 4-Aminobutanoate + CO2  (cytosol)
   Genes: ERR2221206.contigs.RAST.CDS.3862

5. glutamate dehydrogenase (NAD) (GLUDxi), EC 1.4.1.4
   L-glutamate + H2O + NAD+ → 2-Oxoglutarate + H+ + NADH + Ammonium  (cytosol)
   Genes: ERR2221206.contigs.RAST.CDS.1081 or ERR2221206.contigs.RAST.CDS.1074

6. glutamate dehydrogenase (NADP) (GLUDy), EC 1.4.1.4
   L-glutamate + H2O + NADP+ ⇌ 2-Oxoglutarate + H+ + NADPH + Ammonium  (cytosol)
   Genes: ERR2221206.contigs.RAST.CDS.1074

7. L-Glutamate:NADP+ oxidoreductase (transaminating) (GLUOX), EC 1.4.1.13
   2 L-glutamate + NADP+ ⇌ 2-Oxoglutarate + L-glutamine + H+ + NADPH  (cytosol)
   Genes: ERR2221206.contigs.RAST.CDS.2560 and (ERR2221206.contigs.RAST.CDS.2561 or ERR2221206.contigs.RAST.CDS.3950)

8. 1-pyrroline-5-carboxylate dehydrogenase (P5CD), EC 1.5.1.12
   1-Pyrroline-5-carboxylate + 2 H2O + NAD+ → L-glutamate + H+ + NADH  (cytosol)
   Genes: ERR2221206.contigs.RAST.CDS.1646

9. 1-pyrroline-5-carboxylate dehydrogenase (PUTA3), EC 1.5.1.12
   L-Glutamate 5-semialdehyde + H2O + NAD+ → L-glutamate + 2 H+ + NADH  (cytosol)
   Genes: ERR2221206.contigs.RAST.CDS.1646